GCF_001421785 (apachecolab/GEM-Generation-Pipeline): Exchange and demand reactions
Organism: an organism or community that the file does not name
230 reactions.

Boundary reactions, extracellular space, both ways: (R)-Propane-1,2-diol; 2-3-dihydroxybenzoylserine trimer; 2-Dehydro-D-gluconate; N 2 methyl 3 5 dinitrophenyl 4 methyl 3 5 dinitroaniline; 2-Phosphoglycolate; N N bis 3 5 dinitrotolyl amine; 3 Hydroxy 4 acetylthiobutanoic acid; 3-Methylbutanoic acid; 4-Amino-5-hydroxymethyl-2-methylpyrimidine; 4-Hydroxybenzaldehyde; 4-Hydroxybenzoate; 4 Oxopentanoate; 5'-deoxyribose; 5-Methylcytosine; 5-Methylthio-5-deoxy-D-ribulose 1-phosphate; 6 acetylthiohexanoic acid; L-alanine-D-glutamate-meso-2,6-diaminoheptanedioate; L-alanine-L-glutamate; Alpha L Arabinan; 3 Hydroxy 4Z decenic acid; 3 Hydroxypentanoic acid; Acetate; Acetaldehyde; N-Acetyl-D-glucosamine; N-Acetyl-D-mannosamine; R Acetoin; Adenosine; Agmatine; 2-Oxoglutarate; Beta-Alanine; D-Alanine; D-Alanyl-D-alanine; L alaninylhistidine; L alaninylleucine; L alaninylthreonine; L alaninyltryptophan; N-Acetyl-D-glucosamine(anhydrous)N-Acetylmuramic acid; Ampicillin; L-Arabinose; Arbutin 6-phosphate; Arbutin; L-Arginine; Arsenite; Arsenate; L-Aspartate; Butyrate (n-C4:0); Benzoate; Calcium; Cadmium; Cellobiose; Choline; Choline sulfate; Chsterol c; N,N'-diacetylchitobiose; Trans-Cinnamate; Citrate; Chloride; Chloramphenicol; Carboxymycobactin T (R=8 carbon, final carbon is carboxyl group); CO2; Carbon monoxide; Co2+; L-Carnitine; Copper; Hydrogen cyanide; Cytidine; 2,3-dihydroxybenzoate; Deoxyadenosine; Decanoate (n-C10:0); Deoxycytidine; Dextrin; Doxorubicin; Deoxyribose; Deoxyuridine; Enterochelin; Ethanolamine; Ethanol; Formaldehyde; Iron(III) chelated carboxymycobactin T (R=8 carbon, final carbon is carboxyl group); Fe2+; Iron (Fe3+); Fe(III)dicitrate; 2-3-dihydroxybenzoylserine trimer-Fe-III; Ferrypyoverdine P putida KT2440 specific; Fe-enterobactin; Folate; Formate; D-Fructose; L-Fucose; Fumarate; Fusidic acid; Sn-Glycero-3-phosphocholine; Sn-Glycero-3-phosphoethanolamine; Beta D-Galactose; D-Galactose; D-Galactarate; D-Galactonate; D Galactarate; D-Galacturonate; D-Glucosamine; Glycolaldehyde; D-Glucose; D-Glucarate; D-Glucuronate; L-Glutamine; L-Glutamate; Beta-1,3/1,4-glucan (Barley, n=4, Glc beta1->3,4 Glc); Beta-1,3/1,4-glucan (Barley, n=6, Glc beta1->3,4 Glc); Glycine betaine; Glycerol 2-phosphate; (R)-Glycerate; Glycerol; Glycolate; L glycinylglutamine; L glycinylglutamate; L Glycinylmethionine; Glycylphenylalanine; L glycinylserine; Guanine; Hydrogen; H2O; Hydrogen sulfide; H+; 3-[(3aS,4S,5R,7aS)-5-hydroxy-7a-methyl-1-oxo-octahydro-1H-indene-4-carboxylate; L histidinylglycine; L histidinylhistidine; L-Homoserine; Hexanoate (n-C6:0); Hypoxanthine; Isobutyrate; Isocitrate; L-Isoleucine; Indole; Potassium; Lactose; L-Leucine; Leucylleucine; Laminaribiose; Linoleic acid (all cis C18:2) n-6; L-Lysine; M-Xylene; D-Malate; L-Malate; Maltose; Maltoheptaose; Maltohexaose; D-Mannose; Mannotetraose; Melibiose; Methanol.

Boundary reactions, extracellular space, both ways: D-Methionine; L-Methionine; L methionine R oxide; L Methionine S oxide; Magnesium; Manganese; D-Mannitol 1-phosphate; D-Mannitol; Molybdate; Sodium; Ammonium; Nickel; NMN; Nitrite; Nitrate; Nitric oxide; Nonanoate; Novobiocin; O2; Oxaloacetate; Octanoate (n-C8:0); Ornithine; Orotate; Oxalate; P-methyltoluene; Phenylacetaldehyde; Phenylethyl alcohol; Phenethylamine; 10 Phenyldecanoic acid; Protoheme; 9 Phenylnonanoic acid; Phosphate; Propionate (n-C3:0); Propanal; Propanoyl phosphate; Diphosphate; L-Proline; L-Prolinylglycine; Pentanoate; Putrescine; Pyoverdine P putida specific; Pyruvate; Raffinose; D-Ribose; L-Rhamnose; N Ribosylnicotinamide; Sulfur; Salmochelin-S2-Fe-III; Salmochelin-S4; Salmochelin-S4-Fe-III; Salmochelin-SX; Selenate; Siroheme; Shikimate; Selenite; Sulfite; Sulfate; Spermidine; Staphyloferrin A; Sucrose; Thiocyanate; Thymidine; 2 4 6 Trinitrotoluene; Toluene; Trehalose; Thiosulfate; Tetradecanoate (n-C14:0); Tetracycline; Undecaprenyl phosphate; Uridine; L-Valine; Xylotriose; D-Xylose; Xylobiose; Zinc.

Boundary reactions, cytosol, leaves the system: 2-Octaprenyl-6-hydroxyphenol; P-Cresol; 4-Hydroxy-benzyl alcohol; Heme O C49H56FeN4O5; Siroheme.